Phenylalanine metabolism in Lachancea thermotolerans (strain ATCC 56472 / CBS 6340 / NRRL Y-8284)
Subsystem of Path2Models BMID000000140749, a genome-scale metabolic model of Lachancea thermotolerans (strain ATCC 56472 / CBS 6340 / NRRL Y-8284). It holds 9 reactions and 9 genes.
The model assigns no subsystems; reactions are grouped by the KEGG pathway of their KEGG reaction, so a group may be only a fragment of its pathway. Arrows are two-way because the pipeline did not curate directions.

1. Phenethylamine:oxygen oxidoreductase (deaminating) (MNXR4149_i), EC 1.4.3.21, 1.4.3.22, 1.4.3.4, 1.4.3.6
   H2O + dioxygen + phenylethylamine <-> NH4(+) + hydrogen peroxide + phenylacetaldehyde  (intracellular)
   Genes: KLTH0D06996g

2. 2-phenylacetamide amidohydrolase (MNXR706_i), EC 3.5.1.4
   H(+) + H2O + 2-phenylacetamide <-> H(+) + NH4(+) + phenylacetate  (intracellular)
   Genes: AMD2

3. L-phenylalanine:NAD+ oxidoreductase (deaminating) (MNXR7121_i), EC 1.4.1.20, 1.4.1.9
   H2O + NAD(+) + L-phenylalanine <-> H(+) + NADH(2-) + NH4(+) + keto-phenylpyruvate  (intracellular)
   Genes: ARO9 or AAT2 or AAT1 or ARO8 or HIS5

4. Phenylacetaldehyde:NAD+ oxidoreductase (MNXR652_i), EC 1.2.1.39, 1.2.1.5
   H2O + phenylacetaldehyde + NAD(+) <-> 2 H(+) + NADH(2-) + phenylacetate  (intracellular)
   Genes: KLTH0F09680g

5. Aldehyde:NADP+ oxidoreductase (MNXR653_i), EC 1.2.1.39, 1.2.1.5
   H2O + phenylacetaldehyde + NADP(+) <-> H(+) + H(+) + phenylacetate + NADPH  (intracellular)
   Genes: KLTH0F09680g

6. L-Phenylalanine:oxygen oxidoreductase (deaminating) (MNXR10200_i), EC 1.4.3.2
   H2O + dioxygen + L-phenylalanine <-> NH4(+) + keto-phenylpyruvate + hydrogen peroxide  (intracellular)
   Genes: ARO9 or AAT2 or AAT1 or ARO8 or HIS5

7. L-Phenylalanine:2-oxoglutarate aminotransferase (MNXR32168_i), EC 2.6.1.1, 2.6.1.24, 2.6.1.42, 2.6.1.5, 2.6.1.57, 2.6.1.58, 2.6.1.60, 2.6.1.7, 2.6.1.9
   2-oxoglutarate + L-phenylalanine <-> keto-phenylpyruvate + L-glutamate  (intracellular)
   Genes: ARO8 or HIS5 or AAT2 or AAT1 or ARO9

8. phenylpyruvate carboxy-lyase (phenylacetaldehyde-forming) (MNXR7047_i), EC 4.1.1.-, 4.1.1.43
   H(+) + keto-phenylpyruvate <-> CO(2) + phenylacetaldehyde  (intracellular)
   Genes: ARO10

9. L-phenylalanine:pyruvate aminotransferase (MNXR8072_i), EC 2.6.1.58
   pyruvate + L-phenylalanine <-> keto-phenylpyruvate + L-alanine zwitterion  (intracellular)
   Genes: ARO9 or AAT2 or AAT1 or ARO8 or HIS5

Genes: KLTH0F09680g, KLTH0D06996g, ARO8, HIS5, AAT2, AAT1, ARO9, AMD2, ARO10